Path2Models BMID000000142783: Galactose metabolism
Organism: Listeria monocytogenes SLCC2755
12 reactions and 18 genes.
The model assigns no subsystems; reactions are grouped by the KEGG pathway of their KEGG reaction, so a group may be only a fragment of its pathway. Arrows are two-way because the pipeline did not curate directions.

- alpha-D-glucose 6-phosphate(2-) ⇌ alpha-D-glucose 1-phosphate(2-) in the intracellular. alpha-D-Glucose 1-phosphate 1,6-phosphomutase (EC 5.4.2.10, 5.4.2.2, 5.4.2.5, 5.4.2.6, 5.4.2.8), encoded by LMOSLCC2755_2480.
- H(+) + diphosphate(3-) + UDP-D-glucose(2-) ⇌ H(+) + UTP (3-) + alpha-D-glucose 1-phosphate(2-) in the intracellular. UTP:alpha-D-glucose-1-phosphate uridylyltransferase (EC 2.7.7.9), encoded by LMOSLCC2755_1076.
- 2 H(+) + D-tagatose 1,6-bisphosphate + UDP ⇌ UTP (3-) + D-tagatofuranose 6-phosphate(2-) in the intracellular. UTP:D-Tagatose 6-phosphate 1-phosphotransferase (EC 2.7.1.11), encoded by LMOSLCC2755_1579.
- H(+) + D-tagatose 1,6-bisphosphate + ADP ⇌ ATP + D-tagatofuranose 6-phosphate(2-) in the intracellular. ATP:D-tagatose-6-phosphate 1-phosphotransferase (EC 2.7.1.11, 2.7.1.144, 2.7.1.145, 2.7.1.56), encoded by LMOSLCC2755_1579.
- 2 H(+) + D-tagatose 1,6-bisphosphate + CDP ⇌ CTP(3-) + D-tagatofuranose 6-phosphate(2-) in the intracellular. CTP:D-Tagatose 6-phosphate 1-phosphotransferase (EC 2.7.1.11), encoded by LMOSLCC2755_1579.
- 2 H(+) + D-tagatose 1,6-bisphosphate + IDP ⇌ ITP(3-) + D-tagatofuranose 6-phosphate(2-) in the intracellular. ITP:D-Tagatose 6-phosphate 1-phosphotransferase (EC 2.7.1.11), encoded by LMOSLCC2755_1579.
- H(+) + alpha-D-glucose 6-phosphate(2-) + ADP ⇌ ATP + alpha-D-glucose in the intracellular. ATP:alpha-D-glucose 6-phosphotransferase (EC 2.7.1.1, 2.7.1.2), encoded by LMOSLCC2755_1341.
- H2O + alpha-D-glucose 6-phosphate(2-) ⇌ phosphate + alpha-D-glucose in the intracellular. alpha-D-Glucose 6-phosphate phosphohydrolase (EC 3.1.3.9), encoded by LMOSLCC2755_1341.
- 2 H(+) + galactitol 1-phosphate + Protein histidine ⇌ galactitol + Protein N(pi)-phospho-L-histidine in the intracellular. Protein-N(pai)-phosphohistidine:sugar N(pai)-phosphotransferase (EC 2.7.1.69), encoded by LMOSLCC2755_0502 or LMOSLCC2755_0506 or LMOSLCC2755_0507 or LMOSLCC2755_2159 or LMOSLCC2755_2160 or LMOSLCC2755_2161 or LMOSLCC2755_2685 or LMOSLCC2755_2686 or LMOSLCC2755_2687.
- D-tagatose 1,6-bisphosphate ⇌ D-glyceraldehyde 3-phosphate + glycerone phosphate in the intracellular. D-tagatose 1,6-bisphosphate D-glyceraldehyde-3-phosphate-lyase (glycerone-phosphate-forming) (EC 4.1.2.40), encoded by LMOSLCC2755_0544.
- sucrose + H2O ⇌ beta-D-fructofuranose + D-glucopyranose in the intracellular. sucrose glucohydrolase (EC 3.2.1.10, 3.2.1.20, 3.2.1.26, 3.2.1.48), encoded by LMOSLCC2755_0182 or LMOSLCC2755_0183 or LMOSLCC2755_0255.
- UDP-D-glucose(2-) ⇌ UDP-alpha-D-galactose in the intracellular. UDP-glucose 4-epimerase (EC 5.1.3.2), encoded by LMOSLCC2755_2482.